Lysine degradation - Phaeobacter sp. LSS9
KEGG pathway phq00310
Organism: Phaeobacter sp. LSS9 (Prokaryotes > Bacteria > Alphaproteobacteria > Phaeobacter)
Projected from a reference pathway through KEGG orthologs, so not all of it need apply to this organism.
Class: Metabolism > Amino acid metabolism

Reactions
  5-Oxopentanoate <=> Glutarate. 5-Oxopentanoate + NAD+ + H2O <=> Glutarate + NADH + H+ (R02401, EC 1.2.1.20). Catalysed by succinate-semialdehyde dehydrogenase / glutarate-semialdehyde dehydrogenase: D1820_09510, D1820_18155, D1820_18810.
  Glutaryl-CoA => Crotonoyl-CoA. Glutaryl-CoA + Electron-transferring flavoprotein <=> Crotonoyl-CoA + Reduced electron-transferring flavoprotein + CO2 (R02488, EC 1.3.8.6). Catalysed by glutaryl-CoA dehydrogenase: D1820_03835.
  Crotonoyl-CoA => (S)-3-Hydroxybutanoyl-CoA. (S)-3-Hydroxybutanoyl-CoA <=> Crotonoyl-CoA + H2O (R03026, EC 4.2.1.17). Catalysed by 3-hydroxyacyl-CoA dehydrogenase / enoyl-CoA hydratase / 3-hydroxybutyryl-CoA epimerase: D1820_02040.
  (S)-3-Hydroxybutanoyl-CoA <=> Acetoacetyl-CoA. (S)-3-Hydroxybutanoyl-CoA + NAD+ <=> Acetoacetyl-CoA + NADH + H+ (R01975, EC 1.1.1.35). Catalysed by 3-hydroxyacyl-CoA dehydrogenase / enoyl-CoA hydratase / 3-hydroxybutyryl-CoA epimerase: D1820_02040.
  Acetoacetyl-CoA => Acetyl-CoA. 2 Acetyl-CoA <=> CoA + Acetoacetyl-CoA (R00238, EC 2.3.1.9). Catalysed by acetyl-CoA C-acetyltransferase: D1820_02045, D1820_14555, D1820_11375, D1820_14920, D1820_12145.
  L-Pipecolate => (S)-2,3,4,5-Tetrahydropyridine-2-carboxylate. (S)-2,3,4,5-Tetrahydropyridine-2-carboxylate <=> L-Pipecolate (R08414). Catalysed by L-pipecolate oxidase: D1820_17585.
  [Dihydrolipoyllysine-residue succinyltransferase] S-glutaryldihydrolipoyllysine => Glutaryl-CoA. Glutaryl-CoA + Enzyme N6-(dihydrolipoyl)lysine <=> CoA + [Dihydrolipoyllysine-residue succinyltransferase] S-glutaryldihydrolipoyllysine (R02571, EC 2.3.1.61). Catalysed by 2-oxoglutarate dehydrogenase E2 component (dihydrolipoamide succinyltransferase): D1820_14650.
  Enzyme N6-(dihydrolipoyl)lysine => Enzyme N6-(lipoyl)lysine. Enzyme N6-(dihydrolipoyl)lysine + NAD+ <=> Enzyme N6-(lipoyl)lysine + NADH + H+ (R07618, EC 1.8.1.4). Catalysed by dihydrolipoyl dehydrogenase: lpdA (D1820_04650), lpdA (D1820_14630), lpdA (D1820_18735).
  (S)-5-Amino-3-oxohexanoic acid => Acetoacetate + L-3-Aminobutyryl-CoA. (S)-5-Amino-3-oxohexanoic acid + Acetyl-CoA <=> L-3-Aminobutyryl-CoA + Acetoacetate (R10564, EC 2.3.1.247). Catalysed by 3-keto-5-aminohexanoate cleavage enzyme: D1820_14120.
  L-Lysine => N6-(L-1,3-Dicarboxypropyl)-L-lysine. N6-(L-1,3-Dicarboxypropyl)-L-lysine + NAD+ + H2O <=> L-Lysine + 2-Oxoglutarate + NADH + H+ (R00715, EC 1.5.1.7). Catalysed by saccharopine dehydrogenase (NAD+, L-lysine forming): D1820_11140.
  D-Lysine <=> 6-Amino-2-oxohexanoate. D-Lysine + 2-Oxo acid <=> 6-Amino-2-oxohexanoate + D-Amino acid (R02851, EC 2.6.1.21). Catalysed by D-alanine transaminase: D1820_09910.
  4-Trimethylammoniobutanal => 4-Trimethylammoniobutanoate. 4-Trimethylammoniobutanal + NAD+ + H2O <=> 4-Trimethylammoniobutanoate + NADH + H+ (R03283, EC 1.2.1.3). Catalysed by aldehyde dehydrogenase (NAD+): D1820_18655, D1820_17380, D1820_13460, D1820_11195, D1820_11300, D1820_17775.

Compounds on the reference map, across all species
Acetyl-CoA; 2-Oxoglutarate; Glycine; Succinate; L-Lysine; Thiamin diphosphate; Butanoyl-CoA; Acetoacetate; 2-Oxoadipate; Acetoacetyl-CoA; L-Pipecolate; 5-Aminopentanoate; N6-(L-1,3-Dicarboxypropyl)-L-lysine; (S)-2,3,4,5-Tetrahydropyridine-2-carboxylate; Carnitine; Glutarate; Glutaryl-CoA; D-Lysine; Crotonoyl-CoA; L-2-Aminoadipate; 5-Aminopentanamide; (R)-2-Hydroxyglutarate; (3S)-3,6-Diaminohexanoate; (S)-3-Hydroxybutanoyl-CoA; 4-Trimethylammoniobutanal; 4-Trimethylammoniobutanoate; (3S,5S)-3,5-Diaminohexanoate; Procollagen 5-hydroxy-L-lysine; (3S)-3-Hydroxy-N6,N6,N6-trimethyl-L-lysine; Cadaverine; Protein lysine; N6-Acetyl-L-lysine; 5-Acetamidopentanoate; (S)-2-Hydroxyglutarate; 6-Amino-2-oxohexanoate; 5-Oxopentanoate; 5-Phosphooxy-L-lysine; (S)-5-Amino-3-oxohexanoic acid; N6,N6,N6-Trimethyl-L-lysine; D-Lysopine; L-2-Aminoadipate 6-semialdehyde; Delta1-Piperideine-2-carboxylate; 5-(D-Galactosyloxy)-L-lysine-procollagen; (2R,5S)-2,5-Diaminohexanoate; L-3-Aminobutyryl-CoA; Protein N6-methyl-L-lysine; Protein N6,N6-dimethyl-L-lysine; Protein N6,N6,N6-trimethyl-L-lysine; 6-Acetamido-2-oxohexanoate; 2-Amino-5-oxohexanoate; [Dihydrolipoyllysine-residue succinyltransferase] S-glutaryldihydrolipoyllysine; 5-Aminopentanal; Enzyme N6-(lipoyl)lysine; Enzyme N6-(dihydrolipoyl)lysine; L-Hydroxylysine; 4-Carboxy-1-hydroxybutyryl-ThPP

Related pathways
  Citrate cycle (TCA cycle); Lysine biosynthesis; Biotin metabolism
